Methionine Metabolism in an organism or community that the file does not name
Subsystem of SRR9205966.asm1 (Gibbons-Lab/2021_microbiome_course_data), a genome-scale metabolic model of an organism or community that the file does not name. It holds 23 reactions and 12 genes.
The model file names no subsystems; reactions are grouped by the subsystem or pathway that their identifiers have in BiGG, VMH, KEGG or MetaCyc, so a group may be only a fragment of its pathway.

reaction | equation | compartment | EC | gene rule | PMID
HSERTA: Homoserine O trans acetylase | Acetyl-CoA + L-Homoserine => O Acetyl L homoserine + Coenzyme A | cytosol | 2.3.1.31 | k141_75_23 or k141_75_24 | -
AHSERL: O acetylhomoserine  thiol  lyase | O Acetyl L homoserine + Methanethiol => Acetate + H+ + L-Methionine | cytosol | 2.5.1.49 | k141_75_23 or (k141_1_90 and k141_75_23) | -
HCYSS2 | Acetate + H+ + L-Homocysteine + Sulfite + Oxidized thioredoxin => O Acetyl L homoserine + Reduced thioredoxin + Thiosulfate | cytosol | - | k141_75_23 | -
AHSERL2: O acetylhomoserine  thiol  lyase | O Acetyl L homoserine + Hydrogen sulfide => Acetate + H+ + L-Homocysteine | cytosol | 2.5.1.49 | k141_75_23 | -
METB1: Metb1 (rev) | O Acetyl L homoserine + L-Cysteine <=> Acetate + L-Cystathionine + H+ | cytosol | 2.5.1.48 | k141_75_23 | -
CYSTGL: Cystathionine g lyase | L-Cystathionine + H2O => 2-Oxobutanoate + L-Cysteine + Ammonium | cytosol | 4.4.1.1 | k141_75_23 | -
SHSL1: O-succinylhomoserine lyase (L-cysteine) | L-Cysteine + O-Succinyl-L-homoserine => L-Cystathionine + H+ + Succinate | cytosol | 2.5.1.48 | k141_75_23 | -
CYSTL: Cystathionine b-lyase | L-Cystathionine + H2O => L-Homocysteine + Ammonium + Pyruvate | cytosol | 4.4.1.8 | k141_47_24 or k141_75_23 | -
AHCi: Adenosylhomocysteinase | S-Adenosyl-L-homocysteine + H2O <=> Adenosine + L-Homocysteine | cytosol | 3.3.1.1 | k141_30_76 | -
CYSTS: Cystathionine beta synthase | L-Homocysteine + L-Serine => L-Cystathionine + H2O | cytosol | 4.2.1.22 | k141_1_90 | -
HCYSMT: Homocysteine S-methyltransferase | S-Adenosyl-L-methionine + L-Homocysteine => S-Adenosyl-L-homocysteine + H+ + L-Methionine | cytosol | 2.1.1.10 | k141_43_135 or k141_69_140 | -
CYTOM: Cytosine 5 methyltransferase | S-Adenosyl-L-methionine + Cytosine <=> 5-Methylcytosine + S-Adenosyl-L-homocysteine + H+ | cytosol | 2.1.1.37 | k141_73_96 | -
METAT: Methionine adenosyltransferase | ATP + H2O + L-Methionine => S-Adenosyl-L-methionine + Phosphate + Diphosphate | cytosol | 2.5.1.6 | k141_76_42 | -
METGL: Methionine g lyase | H2O + L-Methionine => 2-Oxobutanoate + Methanethiol + Ammonium | cytosol | 4.4.1.11 | k141_75_23 | -
METOX1s: Methionine oxidation (spontaneous) | Hydrogen peroxide + L-Methionine => H2O + L-Methionine Sulfoxide | cytosol | - | none (spontaneous) | -
METSOXR1: L-methionine-S-oxide reductase | L-Methionine Sulfoxide + Reduced thioredoxin => H2O + L-Methionine + Oxidized thioredoxin | cytosol | 1.8.4.13, 1.8.4.14 | k141_47_17 or k141_73_36 or (k141_47_17 and k141_73_36) | -
METOX2s: Methionine oxidation 2 (spontaneous) | Hydrogen peroxide + L-Methionine => H2O + L-methionine-R-sulfoxide | cytosol | - | none (spontaneous) | -
METSOXR2: L-methionine-R-sulfoxide reductase | L-methionine-R-sulfoxide + Reduced thioredoxin => H2O + L-Methionine + Oxidized thioredoxin | cytosol | 1.8.4.14 | k141_47_17 or k141_73_36 or (k141_47_17 and k141_73_36) | -
MS_1 | L-Homocysteine + 5 Methyltetrahydropteroyltri L glutamate C25H36N8O12 <=> Tetrahydropteroyltri L glutamate C24H34N8O12 + L-Methionine | cytosol | - | k141_47_58 | -
METS: Methionine synthase | 5-Methyltetrahydrofolate + L-Homocysteine => H+ + L-Methionine + 5,6,7,8-Tetrahydrofolate | cytosol | 2.1.1.13 | k141_69_140 | -
SHSL2: O succinylhomoserine lyase  H2S | Hydrogen sulfide + O-Succinyl-L-homoserine <=> L-Homocysteine + Succinate + H+ | cytosol | 2.5.1.-, 2.5.1.48 | k141_75_23 | -
SHSL2r: O-succinylhomoserine lyase (H2S) | Hydrogen sulfide + O-Succinyl-L-homoserine <=> H+ + L-Homocysteine + Succinate | cytosol | 2.5.1.-, 2.5.1.48 | k141_75_23 | -
SHSL4r: O succinylhomoserine lyase  elimination   reversible | H2O + O-Succinyl-L-homoserine => 2-Oxobutanoate + H+ + Ammonium + Succinate | cytosol | 2.5.1.48, 4.2.99.9 | k141_75_23 | -